Aminobenzoate degradation in Gemella sanguinis
Subsystem of 84135.157 (emmamglass/ProbioticsAndWomensHealth), a genome-scale metabolic model of Gemella sanguinis. It holds 3 reactions and 7 genes.
The model file names no subsystems; reactions are grouped by the subsystem or pathway that their identifiers have in BiGG, VMH, KEGG or MetaCyc, so a group may be only a fragment of its pathway.
Identifiers like phr:C6569_00880 are KEGG genes, often of other species, which seem to stand in for this genome's matching genes.

- Vanillin + H2O + NAD <=> Vanillate + NADH + 2 H+ in the cytosol. vanillin:NAD oxidoreductase (EC 1.2.1.67), encoded by phr:C6569_00880 or pstg:E8M01_18255.
- Benzamide + H2O => NH3 + Benzoate in the cytosol. Acylamide aminohydrolase (EC 3.5.1.4), encoded by lagg:B0E33_10030 or fbt:D770_25305 or vei:Veis_0353 or gsa:FOC50_05970.
- 4-Nitrophenyl phosphate + H2O <=> PNP + Phosphate in the cytosol. 4-Nitrophenylphosphatase (EC 3.1.3.1, 3.1.3.2, 3.1.3.41), encoded by gsa:FOC50_07230.